2702.435 (emmamglass/bacterialvaginosis_interactions): genome-scale metabolic model of Gardnerella vaginalis
File 2702.435.sbml in the GitHub repository emmamglass/bacterialvaginosis_interactions.

The model has 825 reactions, 901 metabolites and 426 genes. Metabolites by compartment: cytosol 791, extracellular 110.
The model file names no subsystems; reactions are grouped by the subsystem or pathway that their identifiers have in BiGG, VMH, KEGG or MetaCyc, so a group may be only a fragment of its pathway.

Subsystems (reactions, genes):
- Exchange and demand reactions: 111, 0
- Reactions with no subsystem: 89, 50
- Transport: 65, 0
- Purine metabolism: 61, 55
- Pyrimidine metabolism: 35, 33
- Fatty acid biosynthesis: 33, 5
- Metabolism of xenobiotics by cytochrome P450: 20, 2
- Glycolysis / Gluconeogenesis: 18, 30
- Pentose phosphate pathway: 16, 23
- Cysteine and methionine metabolism: 15, 21
- Phenylalanine, tyrosine and tryptophan biosynthesis: 14, 12
- Arginine and proline metabolism: 14, 12
- One carbon pool by folate: 14, 9
- Starch and sucrose metabolism: 13, 17
- Amino sugar and nucleotide sugar metabolism: 13, 13
- Nicotinate and nicotinamide metabolism: 12, 13
- Glycine, serine and threonine metabolism: 11, 12
- Biosynthesis of unsaturated fatty acids: 10, 1
- Alanine, aspartate and glutamate metabolism: 9, 13
- Terpenoid backbone biosynthesis: 9, 6
- Porphyrin and chlorophyll metabolism: 9, 10
- Pantothenate and CoA biosynthesis: 9, 7
- Thiamine metabolism: 8, 7
- Folate biosynthesis: 8, 5
- Peptidoglycan biosynthesis: 8, 6
- Fructose and mannose metabolism: 8, 8
- Pentose and glucuronate interconversions: 8, 8
- Glycerophospholipid metabolism: 7, 6
- Ubiquinone and other terpenoid-quinone biosynthesis: 7, 4
- Sphingolipid metabolism: 6, 6
- Galactose metabolism: 6, 17
- Phenylalanine metabolism: 6, 10
- Streptomycin biosynthesis: 6, 10
- Drug metabolism - other enzymes: 6, 5
- Glycerolipid metabolism: 6, 7
- Propanoate metabolism: 5, 6
- Tyrosine metabolism: 5, 5
- Valine, leucine and isoleucine degradation: 4, 3
- Pyruvate metabolism: 4, 4
- Drug metabolism - cytochrome P450: 4, 2
- Selenocompound metabolism: 4, 11
- Riboflavin metabolism: 4, 3
- Aminobenzoate degradation: 4, 4
- Primary bile acid biosynthesis: 4, 1
- Vitamin B6 metabolism: 4, 2
- Nitrogen metabolism: 3, 5
- Taurine and hypotaurine metabolism: 3, 2
- D-Glutamine and D-glutamate metabolism: 3, 4
- Lysine biosynthesis: 3, 6
- Citrate cycle (TCA cycle): 3, 3
- Glyoxylate and dicarboxylate metabolism: 3, 4
- Valine, leucine and isoleucine biosynthesis: 3, 3
- Carbon fixation in photosynthetic organisms: 3, 4
- D-Alanine metabolism: 2, 5
- molybdenum cofactor biosynthesis: 2, 4
- Chloroalkane and chloroalkene degradation: 2, 3
- Naphthalene degradation: 2, 2
- Fatty Acid Degradation: 2, 3
- Aminoacyl-tRNA biosynthesis: 2, 4
- Butanoate metabolism: 2, 2
- Cyanoamino acid metabolism: 2, 1
- Biotin metabolism: 2, 2
- Tryptophan metabolism: 2, 3
- Fatty acid elongation: 2, 2
- Methane metabolism: 2, 2
- Glutathione metabolism: 2, 1
- Inositol phosphate metabolism: 2, 1
- hypotaurine degradation: 2, 0
- pyoverdine I biosynthesis: 2, 0
- Carotenoid biosynthesis: 2, 0
- archaetidylserine and archaetidylethanolamine biosynthesis: 2, 0
- lactose degradation II: 1, 4
- S-methyl-5'-thioadenosine degradation III: 1, 1
- glycerol degradation V: 1, 1
- Retinol metabolism: 1, 1
- Sulfur metabolism: 1, 1
- Steroid hormone biosynthesis: 1, 1
- Phenylpropanoid biosynthesis: 1, 1
- enterobacterial common antigen biosynthesis: 1, 1
- Glycosphingolipid biosynthesis - ganglio series: 1, 4
- Butirosin and neomycin biosynthesis: 1, 1
- Limonene and pinene degradation: 1, 1
- Caprolactam degradation: 1, 1
- Styrene degradation: 1, 2
- Biosynthesis of ansamycins: 1, 2
- ribose phosphorylation: 1, 1
- base-degraded thiamine salvage: 1, 1
- Synthesis and degradation of ketone bodies: 1, 1
- Histidine metabolism: 1, 1
- phenazine-1-carboxylate biosynthesis: 1, 1
- superpathway of seleno-compound metabolism: 1, 2
- Chlorocyclohexane and chlorobenzene degradation: 1, 1
- Ascorbate and aldarate metabolism: 1, 1
- cyanate degradation: 1, 1
- cellulose degradation I (cellulosome): 1, 0
- L-proline biosynthesis II (from arginine): 1, 0
- superpathway of ergosterol biosynthesis I: 1, 0
- assimilatory sulfate reduction II: 1, 0
- poly(ribitol phosphate) wall teichoic acid biosynthesis I (B. subtilis): 1, 0
- L-methionine biosynthesis IV (archaea): 1, 0
- indole-3-acetate degradation: 1, 0
- fructoselysine and psicoselysine degradation: 1, 0
- iron reduction and absorption: 1, 0
- hydrogen production I: 1, 0

Biomass reaction Biomass Reaction: 0.4 Protein biosynthesis + 0.15 RNA transcription + 0.05 DNA replication + 0.05 Lipid + 0.2 Cell Wall polymer + 0.2 Cofactor Pool + 20 H2O + 20 ATP => Biomass + 20 ADP + 20 Phosphate